blankName (saracardoso/Metabolic_Models): Glycerolipid metabolism
Organism: Homo sapiens
74 reactions and 66 genes.

1. MAR00453, EC 1.1.1.1, 1.1.1.2, 1.1.1.21, 1.1.1.72
   glyceraldehyde + H+ + NADPH → glycerol + NADP+  (cytosol)
   Genes: AKR1B1 or AKR1A1 or ADH6 or ADH1A or ADH7 or ADH1B or ADH5 or AKR1B10 or ADH4 or ADH1C
   Evidence: PMID 11716357, 6753936, 6815419, 8916913, 9693960
   KEGG R01041; MetaNetX MNXR95711 Closed in the default model.

2. MAR00456, EC 1.2.1.3
   glyceraldehyde + H2O + NAD+ → glycerate + 2 H+ + NADH  (cytosol)
   Genes: ALDH3A2 or ALDH2 or ALDH1B1 or ALDH9A1 or ALDH7A1
   Evidence: PMID 12705826, 170276, 6189823, 6285247, 8155713
   KEGG R01752; MetaNetX MNXR100310 Closed in the default model.

3. MAR00458, EC 1.1.1.1, 1.1.1.2, 1.1.1.21, 1.1.1.72
   glycerol + NADP+ → glyceraldehyde + H+ + NADPH  (mitochondria)
   Genes: AKR1B1 or AKR1A1 or ADH6 or ADH1A or ADH7 or ADH1B or ADH5 or AKR1B10 or ADH4 or ADH1C
   Evidence: PMID 11716357, 6753936, 6815419, 8916913, 9693960
   KEGG R01041; MetaNetX MNXR95711 Closed in the default model.

4. MAR00459, EC 1.2.1.3
   glyceraldehyde + H2O + NAD+ → glycerate + 2 H+ + NADH  (mitochondria)
   Genes: ALDH3A2 or ALDH2 or ALDH1B1 or ALDH9A1 or ALDH7A1
   Evidence: PMID 12705826, 170276, 6189823, 6285247, 8155713
   KEGG R01752; MetaNetX MNXR100310 Closed in the default model.

5. MAR00486, EC 2.3.1.15
   lauroyl-CoA + sn-glycerol-3-phosphate → 1-acylglycerol-3P-laur + CoA  (cytosol)
   Genes: GPAM or GPAT3 or GPAT4 or GPAT2
   Evidence: PMID 12573444, 17170135, 17389595 Closed in the default model.

6. MAR00487, EC 2.3.1.15
   sn-glycerol-3-phosphate + tridecanoyl-CoA → 1-acylglycerol-3P-tridec + CoA  (cytosol)
   Genes: GPAM or GPAT3 or GPAT4 or GPAT2
   Evidence: PMID 12573444, 17170135, 17389595 Closed in the default model.

7. MAR00488, EC 2.3.1.15
   myristoyl-CoA + sn-glycerol-3-phosphate → 1-acylglycerol-3P-myrist + CoA  (cytosol)
   Genes: GPAM or GPAT3 or GPAT4 or GPAT2
   Evidence: PMID 12573444, 17170135, 17389595 Closed in the default model.

8. MAR00489, EC 2.3.1.15
   (9E)-tetradecenoyl-CoA + sn-glycerol-3-phosphate → 1-acylglycerol-3P-9-tetrade + CoA  (cytosol)
   Genes: GPAM or GPAT3 or GPAT4 or GPAT2
   Evidence: PMID 12573444, 17170135, 17389595 Closed in the default model.

9. MAR00490, EC 2.3.1.15
   (7Z)-tetradecenoyl-CoA + sn-glycerol-3-phosphate → 1-acylglycerol-3P-7-tetrade + CoA  (cytosol)
   Genes: GPAM or GPAT3 or GPAT4 or GPAT2
   Evidence: PMID 12573444, 17170135, 17389595 Closed in the default model.

10. MAR00491, EC 2.3.1.15
   5-tetradecenoyl-CoA + sn-glycerol-3-phosphate → 1-acylglycerol-3P-5-tetrade + CoA  (cytosol)
   Genes: GPAM or GPAT3 or GPAT4 or GPAT2
   Evidence: PMID 12573444, 17170135, 17389595 Closed in the default model.

11. MAR00492, EC 2.3.1.15
   pentadecanoyl-CoA + sn-glycerol-3-phosphate → 1-acylglycerol-3P-pentade + CoA  (cytosol)
   Genes: GPAM or GPAT3 or GPAT4 or GPAT2
   Evidence: PMID 12573444, 17170135, 17389595 Closed in the default model.

12. MAR00493, EC 2.3.1.15
   palmitoyl-CoA + sn-glycerol-3-phosphate → 1-acylglycerol-3P-palm + CoA  (cytosol)
   Genes: GPAM or GPAT3 or GPAT4 or GPAT2
   Evidence: PMID 12573444, 17170135, 17389595 Closed in the default model.

13. MAR00494, EC 2.3.1.15
   palmitoleoyl-CoA + sn-glycerol-3-phosphate → 1-acylglycerol-3P-palmn + CoA  (cytosol)
   Genes: GPAM or GPAT3 or GPAT4 or GPAT2
   Evidence: PMID 12573444, 17170135, 17389595 Closed in the default model.

14. MAR00495, EC 2.3.1.15
   7-hexadecenoyl-CoA + sn-glycerol-3-phosphate → 1-acylglycerol-3P-7-hexade + CoA  (cytosol)
   Genes: GPAM or GPAT3 or GPAT4 or GPAT2
   Evidence: PMID 12573444, 17170135, 17389595 Closed in the default model.

15. MAR00496, EC 2.3.1.15
   heptadecanoyl-CoA + sn-glycerol-3-phosphate → 1-acylglycerol-3P-heptade + CoA  (cytosol)
   Genes: GPAM or GPAT3 or GPAT4 or GPAT2
   Evidence: PMID 12573444, 17170135, 17389595 Closed in the default model.

16. MAR00497, EC 2.3.1.15
   (10Z)-heptadecenoyl-CoA + sn-glycerol-3-phosphate → 1-acylglycerol-3P-10-heptade + CoA  (cytosol)
   Genes: GPAM or GPAT3 or GPAT4 or GPAT2
   Evidence: PMID 12573444, 17170135, 17389595 Closed in the default model.

17. MAR00498, EC 2.3.1.15
   9-heptadecenoyl-CoA + sn-glycerol-3-phosphate → 1-acylglycerol-3P-9-heptade + CoA  (cytosol)
   Genes: GPAM or GPAT3 or GPAT4 or GPAT2
   Evidence: PMID 12573444, 17170135, 17389595 Closed in the default model.

18. MAR00499, EC 2.3.1.15
   sn-glycerol-3-phosphate + stearoyl-CoA → 1-acylglycerol-3P-stea + CoA  (cytosol)
   Genes: GPAM or GPAT3 or GPAT4 or GPAT2
   Evidence: PMID 12573444, 17170135, 17389595 Closed in the default model.

19. MAR00500, EC 2.3.1.15
   (13Z)-octadecenoyl-CoA + sn-glycerol-3-phosphate → 1-acylglycerol-3P-13-octade + CoA  (cytosol)
   Genes: GPAM or GPAT3 or GPAT4 or GPAT2
   Evidence: PMID 12573444, 17170135, 17389595 Closed in the default model.

20. MAR00501, EC 2.3.1.15
   cis-vaccenoyl-CoA + sn-glycerol-3-phosphate → 1-acylglycerol-3P-cis-vac + CoA  (cytosol)
   Genes: GPAM or GPAT3 or GPAT4 or GPAT2
   Evidence: PMID 12573444, 17170135, 17389595 Closed in the default model.

21. MAR00502, EC 2.3.1.15
   oleoyl-CoA + sn-glycerol-3-phosphate → 1-acylglycerol-3P-ol + CoA  (cytosol)
   Genes: GPAM or GPAT3 or GPAT4 or GPAT2
   Evidence: PMID 12573444, 17170135, 17389595 Closed in the default model.

22. MAR00503, EC 2.3.1.15
   (9E)-octadecenoyl-CoA + sn-glycerol-3-phosphate → 1-acylglycerol-3P-9-octade + CoA  (cytosol)
   Genes: GPAM or GPAT3 or GPAT4 or GPAT2
   Evidence: PMID 12573444, 17170135, 17389595 Closed in the default model.

23. MAR00504, EC 2.3.1.15
   (7Z)-octadecenoyl-CoA + sn-glycerol-3-phosphate → 1-acylglycerol-3P-7-octade + CoA  (cytosol)
   Genes: GPAM or GPAT3 or GPAT4 or GPAT2
   Evidence: PMID 12573444, 17170135, 17389595 Closed in the default model.

24. MAR00505, EC 2.3.1.15
   (6Z,9Z)-octadecadienoyl-CoA + sn-glycerol-3-phosphate → 1-acylglycerol-3P-6,9-octa + CoA  (cytosol)
   Genes: GPAM or GPAT3 or GPAT4 or GPAT2
   Evidence: PMID 12573444, 17170135, 17389595 Closed in the default model.

25. MAR00506, EC 2.3.1.15
   nonadecanoyl-CoA + sn-glycerol-3-phosphate → 1-acylglycerol-3P-nanode + CoA  (cytosol)
   Genes: GPAM or GPAT3 or GPAT4 or GPAT2 Closed in the default model.

26. MAR00507, EC 2.3.1.15
   eicosanoyl-CoA + sn-glycerol-3-phosphate → 1-acylglycerol-3P-eico + CoA  (cytosol)
   Genes: GPAM or GPAT3 or GPAT4 or GPAT2
   Evidence: PMID 12573444, 17170135, 17389595 Closed in the default model.

27. MAR00508, EC 2.3.1.15
   (13Z)-eicosenoyl-CoA + sn-glycerol-3-phosphate → 1-acylglycerol-3P-13-eicose + CoA  (cytosol)
   Genes: GPAM or GPAT3 or GPAT4 or GPAT2
   Evidence: PMID 12573444, 17170135, 17389595 Closed in the default model.

28. MAR00509, EC 2.3.1.15
   (11Z)-eicosenoyl-CoA + sn-glycerol-3-phosphate → 1-acylglycerol-3P-11-eico + CoA  (cytosol)
   Genes: GPAM or GPAT3 or GPAT4 or GPAT2
   Evidence: PMID 12573444, 17170135, 17389595 Closed in the default model.

29. MAR00510, EC 2.3.1.15
   9-eicosenoyl-CoA + sn-glycerol-3-phosphate → 1-acylglycerol-3P-9-eicose + CoA  (cytosol)
   Genes: GPAM or GPAT3 or GPAT4 or GPAT2
   Evidence: PMID 12573444, 17170135, 17389595 Closed in the default model.

30. MAR00511, EC 2.3.1.15
   (8Z,11Z)-eicosadienoyl-CoA + sn-glycerol-3-phosphate → 1-acylglycerol-3P-8,11-eico + CoA  (cytosol)
   Genes: GPAM or GPAT3 or GPAT4 or GPAT2
   Evidence: PMID 12573444, 17170135, 17389595 Closed in the default model.

31. MAR00512, EC 2.3.1.15
   (5Z,8Z,11Z)-eicosatrienoyl-CoA + sn-glycerol-3-phosphate → 1-acylglycerol-3P-5,8,11-eico + CoA  (cytosol)
   Genes: GPAM or GPAT3 or GPAT4 or GPAT2
   Evidence: PMID 12573444, 17170135, 17389595 Closed in the default model.

32. MAR00513, EC 2.3.1.15
   heneicosanoyl-CoA + sn-glycerol-3-phosphate → 1-acylglycerol-3P-heneico + CoA  (cytosol)
   Genes: GPAM or GPAT3 or GPAT4 or GPAT2 Closed in the default model.

33. MAR00514, EC 2.3.1.15
   docosanoyl-CoA + sn-glycerol-3-phosphate → 1-acylglycerol-3P-docosa + CoA  (cytosol)
   Genes: GPAM or GPAT3 or GPAT4 or GPAT2
   Evidence: PMID 12573444, 17170135, 17389595 Closed in the default model.

34. MAR00515, EC 2.3.1.15
   (13Z)-docosenoyl-CoA + sn-glycerol-3-phosphate → 1-acylglycerol-3P-13-docose + CoA  (cytosol)
   Genes: GPAM or GPAT3 or GPAT4 or GPAT2
   Evidence: PMID 12573444, 17170135, 17389595 Closed in the default model.

35. MAR00516, EC 2.3.1.15
   (11Z)-docosenoyl-CoA + sn-glycerol-3-phosphate → 1-acylglycerol-3P-11-docose + CoA  (cytosol)
   Genes: GPAM or GPAT3 or GPAT4 or GPAT2
   Evidence: PMID 12573444, 17170135, 17389595 Closed in the default model.

36. MAR00517, EC 2.3.1.15
   sn-glycerol-3-phosphate + tricosanoyl-CoA → 1-acylglycerol-3P-trico + CoA  (cytosol)
   Genes: GPAM or GPAT3 or GPAT4 or GPAT2
   Evidence: PMID 12573444, 17170135, 17389595 Closed in the default model.

37. MAR00518, EC 2.3.1.15
   sn-glycerol-3-phosphate + tetracosanoyl-CoA → 1-acylglycerol-3P-tetraco + CoA  (cytosol)
   Genes: GPAM or GPAT3 or GPAT4 or GPAT2
   Evidence: PMID 12573444, 17170135, 17389595 Closed in the default model.

38. MAR00519, EC 2.3.1.15
   (15Z)-tetracosenoyl-CoA + sn-glycerol-3-phosphate → 1-acylglycerol-3P-15-tetra + CoA  (cytosol)
   Genes: GPAM or GPAT3 or GPAT4 or GPAT2
   Evidence: PMID 12573444, 17170135, 17389595 Closed in the default model.

39. MAR00520, EC 2.3.1.15
   hexacosanoyl-CoA + sn-glycerol-3-phosphate → 1-acylglycerol-3P-hexacosa + CoA  (cytosol)
   Genes: GPAM or GPAT3 or GPAT4 or GPAT2
   Evidence: PMID 12573444, 17170135, 17389595 Closed in the default model.

40. MAR00521, EC 2.3.1.15
   hexacosenoyl-CoA + sn-glycerol-3-phosphate → 1-acylglycerol-3P-hexecose + CoA  (cytosol)
   Genes: GPAM or GPAT3 or GPAT4 or GPAT2
   Evidence: PMID 12573444, 17170135, 17389595 Closed in the default model.

41. MAR00522, EC 2.3.1.15
   linolenoyl-CoA + sn-glycerol-3-phosphate → 1-acylglycerol-3P-linolen + CoA  (cytosol)
   Genes: GPAM or GPAT3 or GPAT4 or GPAT2
   Evidence: PMID 12573444, 17170135, 17389595 Closed in the default model.

42. MAR00523, EC 2.3.1.15
   (6Z,9Z,12Z,15Z)-octadecatetraenoyl-CoA + sn-glycerol-3-phosphate → 1-acylglycerol-3P-6,9,12,15-octa + CoA  (cytosol)
   Genes: GPAM or GPAT3 or GPAT4 or GPAT2
   Evidence: PMID 12573444, 17170135, 17389595 Closed in the default model.

43. MAR00524, EC 2.3.1.15
   (8Z,11Z,14Z,17Z)-eicosatetraenoyl-CoA + sn-glycerol-3-phosphate → 1-acylglycerol-3P-8,11,14,17-eico + CoA  (cytosol)
   Genes: GPAM or GPAT3 or GPAT4 or GPAT2
   Evidence: PMID 12573444, 17170135, 17389595 Closed in the default model.

44. MAR00525, EC 2.3.1.15
   (5Z,8Z,11Z,14Z,17Z)-eicosapentaenoyl-CoA + sn-glycerol-3-phosphate → 1-acylglycerol-3P-5,8,11,14,17-eico + CoA  (cytosol)
   Genes: GPAM or GPAT3 or GPAT4 or GPAT2
   Evidence: PMID 12573444, 17170135, 17389595 Closed in the default model.

45. MAR00526, EC 2.3.1.15
   (7Z,10Z,13Z,16Z,19Z)-docosapentaenoyl-CoA + sn-glycerol-3-phosphate → 1-acylglycerol-3P-7,10,13,16,19-docosa + CoA  (cytosol)
   Genes: GPAM or GPAT3 or GPAT4 or GPAT2
   Evidence: PMID 12573444, 17170135, 17389595 Closed in the default model.

46. MAR00527, EC 2.3.1.15
   (9Z,12Z,15Z,18Z,21Z)-tetracosapentaenoyl-CoA + sn-glycerol-3-phosphate → 1-acylglycerol-3P-9,12,15,18,21-tetra + CoA  (cytosol)
   Genes: GPAM or GPAT3 or GPAT4 or GPAT2
   Evidence: PMID 12573444, 17170135, 17389595 Closed in the default model.

47. MAR00528, EC 2.3.1.15
   (6Z,9Z,12Z,15Z,18Z,21Z)-tetracosahexaenoyl-CoA + sn-glycerol-3-phosphate → 1-acylglycerol-3P-6,9,12,15,18,21-tetra + CoA  (cytosol)
   Genes: GPAM or GPAT3 or GPAT4 or GPAT2
   Evidence: PMID 12573444, 17170135, 17389595 Closed in the default model.

48. MAR00529, EC 2.3.1.15
   (4Z,7Z,10Z,13Z,16Z,19Z)-docosahexaenoyl-CoA + sn-glycerol-3-phosphate → 1-acylglycerol-3P-4,7,10,13,16,19-doco + CoA  (cytosol)
   Genes: GPAM or GPAT3 or GPAT4 or GPAT2
   Evidence: PMID 12573444, 17170135, 17389595 Closed in the default model.

49. MAR00530, EC 2.3.1.15
   (11Z,14Z,17Z)-eicosatrienoyl-CoA + sn-glycerol-3-phosphate → 1-acylglycerol-3P-11,14,17-eico + CoA  (cytosol)
   Genes: GPAM or GPAT3 or GPAT4 or GPAT2
   Evidence: PMID 12573444, 17170135, 17389595 Closed in the default model.

50. MAR00531, EC 2.3.1.15
   13,16,19-docosatrienoyl-CoA + sn-glycerol-3-phosphate → 1-acylglycerol-3P-13,16,19-doco + CoA  (cytosol)
   Genes: GPAM or GPAT3 or GPAT4 or GPAT2
   Evidence: PMID 12573444, 17170135, 17389595 Closed in the default model.

51. MAR00532, EC 2.3.1.15
   10,13,16,19-docosatetraenoyl-CoA + sn-glycerol-3-phosphate → 1-acylglycerol-3P-10,13,16,19-doco + CoA  (cytosol)
   Genes: GPAM or GPAT3 or GPAT4 or GPAT2
   Evidence: PMID 12573444, 17170135, 17389595 Closed in the default model.

52. MAR00533, EC 2.3.1.15
   12,15,18,21-tetracosatetraenoyl-CoA + sn-glycerol-3-phosphate → 1-acylglycerol-3P-12,15,18,21-tetra + CoA  (cytosol)
   Genes: GPAM or GPAT3 or GPAT4 or GPAT2
   Evidence: PMID 12573444, 17170135, 17389595 Closed in the default model.

53. MAR00534, EC 2.3.1.15
   linoleoyl-CoA + sn-glycerol-3-phosphate → 1-acylglycerol-3P-lin + CoA  (cytosol)
   Genes: GPAM or GPAT3 or GPAT4 or GPAT2
   Evidence: PMID 12573444, 17170135, 17389595 Closed in the default model.

54. MAR00535, EC 2.3.1.15
   gamma-linolenoyl-CoA + sn-glycerol-3-phosphate → 1-acylglycerol-3P-gamma-lin + CoA  (cytosol)
   Genes: GPAM or GPAT3 or GPAT4 or GPAT2
   Evidence: PMID 12573444, 17170135, 17389595 Closed in the default model.

55. MAR00536, EC 2.3.1.15
   dihomo-gamma-linolenoyl-CoA + sn-glycerol-3-phosphate → 1-acylglycerol-3P-dihomo-gamma + CoA  (cytosol)
   Genes: GPAM or GPAT3 or GPAT4 or GPAT2
   Evidence: PMID 12573444, 17170135, 17389595 Closed in the default model.

56. MAR00537, EC 2.3.1.15
   arachidonyl-CoA + sn-glycerol-3-phosphate → 1-acylglycerol-3P-arach + CoA  (cytosol)
   Genes: GPAM or GPAT3 or GPAT4 or GPAT2
   Evidence: PMID 12573444, 17170135, 17389595 Closed in the default model.

57. MAR00538, EC 2.3.1.15
   (7Z,10Z,13Z,16Z)-docosatetraenoyl-CoA + sn-glycerol-3-phosphate → 1-acylglycerol-3P-7,10,13,16-docosa + CoA  (cytosol)
   Genes: GPAM or GPAT3 or GPAT4 or GPAT2
   Evidence: PMID 12573444, 17170135, 17389595 Closed in the default model.

58. MAR00539, EC 2.3.1.15
   (9Z,12Z,15Z,18Z)-tetracosatetraenoyl-CoA + sn-glycerol-3-phosphate → 1-acylglycerol-3P-9,12,15,18-tetraco + CoA  (cytosol)
   Genes: GPAM or GPAT3 or GPAT4 or GPAT2
   Evidence: PMID 12573444, 17170135, 17389595 Closed in the default model.

59. MAR00540, EC 2.3.1.15
   (6Z,9Z,12Z,15Z,18Z)-tetracosapentaenoyl-CoA + sn-glycerol-3-phosphate → 1-acylglycerol-3P-6,9,12,15,18-tetraco + CoA  (cytosol)
   Genes: GPAM or GPAT3 or GPAT4 or GPAT2
   Evidence: PMID 12573444, 17170135, 17389595 Closed in the default model.

60. MAR00541, EC 2.3.1.15
   (4Z,7Z,10Z,13Z,16Z)-docosapentaenoyl-CoA + sn-glycerol-3-phosphate → 1-acylglycerol-3P-4,7,10,13,16-docosa + CoA  (cytosol)
   Genes: GPAM or GPAT3 or GPAT4 or GPAT2
   Evidence: PMID 12573444, 17170135, 17389595 Closed in the default model.

61. MAR00542, EC 2.3.1.15
   (11Z,14Z)-eicosadienoyl-CoA + sn-glycerol-3-phosphate → 1-acylglycerol-3P-11,14-eicosa + CoA  (cytosol)
   Genes: GPAM or GPAT3 or GPAT4 or GPAT2
   Evidence: PMID 12573444, 17170135, 17389595 Closed in the default model.

62. MAR00543, EC 2.3.1.15
   (13Z,16Z)-docosadienoyl-CoA + sn-glycerol-3-phosphate → 1-acylglycerol-3P-13,16-docosa + CoA  (cytosol)
   Genes: GPAM or GPAT3 or GPAT4 or GPAT2
   Evidence: PMID 12573444, 17170135, 17389595 Closed in the default model.

63. MAR00544, EC 2.3.1.15
   10,13,16-docosatrienoyl-CoA + sn-glycerol-3-phosphate → 1-acylglycerol-3P-10,13,16-docosa + CoA  (cytosol)
   Genes: GPAM or GPAT3 or GPAT4 or GPAT2
   Evidence: PMID 12573444, 17170135, 17389595 Closed in the default model.

64. MAR00673, EC 2.7.1.94
   1-acylglycerol-LD-TG1 pool + ATP → ADP + H+ + 1-acylglycerol-3P pool  (cytosol)
   Genes: AGK
   KEGG R02757; MetaNetX MNXR107708

65. MAR00588, EC 2.3.1.51
   1-acylglycerol-3P pool + acyl-CoA pool → CoA + phosphatidate-LD-TAG pool  (cytosol)
   Genes: ABHD5 or AGPAT4 or MBOAT2 or AGPAT5 or AGPAT3 or AGPAT2 or MBOAT1 or LCLAT1 or AGPAT1
   Evidence: PMID 16620771
   KEGG R02241 Closed in the default model.

66. MAR00596, EC 3.1.3.4
   H2O + phosphatidate-LD-TAG pool → 1,2-diacylglycerol-LD-TAG pool + Pi  (cytosol)
   Genes: PLPP1 or LPIN2 or PLPPR2 or PLPPR4 or PLPPR3 or LPIN3 or LPIN1 or PLPP2 or PLPP5 or PLPP3 or PLPP4
   Evidence: PMID 15258914, 8403799
   KEGG R02239 Closed in the default model.

67. MAR00674, EC 2.7.1.94
   1-acylglycerol-LD-PC pool + ATP → ADP + H+ + 1-acylglycerol-3P pool  (cytosol)
   Genes: AGK
   KEGG R02757

68. MAR00675, EC 2.7.1.94
   1-acylglycerol-LD-PE pool + ATP → ADP + H+ + 1-acylglycerol-3P pool  (cytosol)
   Genes: AGK
   KEGG R02757

69. MAR00676, EC 2.7.1.94
   1-acylglycerol-LD-PS pool + ATP → ADP + H+ + 1-acylglycerol-3P pool  (cytosol)
   Genes: AGK
   KEGG R02757

70. MAR00677, EC 2.7.1.94
   1-acylglycerol-LD-PI pool + ATP → ADP + H+ + 1-acylglycerol-3P pool  (cytosol)
   Genes: AGK
   KEGG R02757

71. MAR00678, EC 2.7.1.94
   1-acylglycerol-LD-SM pool + ATP → ADP + H+ + 1-acylglycerol-3P pool  (cytosol)
   Genes: AGK
   KEGG R02757

72. MAR04296, EC 4.2.3.2
   ethanolamine-phosphate + H2O → acetaldehyde + H+ + NH3 + Pi  (cytosol)
   Genes: ETNPPL
   Evidence: PMID 5498429
   Rhea 17890, 17889; KEGG R00748; MetaNetX MNXR105311 Closed in the default model.

73. MAR04390, EC 3.1.3.1
   DHAP + H2O → glycerone + Pi  (extracellular)
   Genes: ALPL or ALPP or ALPG or ALPI
   Evidence: PMID 1730777, 3042787
   KEGG R01010; MetaNetX MNXR95764 Closed in the default model.

74. MAR05254, EC 3.1.1.4
   H2O + PC-LD pool → 2-lysolecithin pool + H+ + fatty acid pool  (lysosome)
   Genes: PLA2G10 or PLA2G3 or PLA2G4C or PLA2G4A or PLA2G2D or PLA2G12A or PLA2G5 or PLA2G12B or PLA2G2F or PLA2G4D or PLB1 or PLA2G4F or JMJD7-PLA2G4B or PLA2G1B or PLAAT3 or PLA2G6 or PLA2G2C or PLA2G4E or PLA2G2A or PLA2G2E or PLA2G4B
   Evidence: PMID 11275266, 14744027, 7356635
   KEGG R01315 Closed in the default model.

Genes: AKR1B1, AKR1A1, ADH6, ADH1A, ADH7, ADH1B, ADH5, AKR1B10, ADH4, ADH1C, ALDH3A2, ALDH2, ALDH1B1, ALDH9A1, ALDH7A1, GPAM, GPAT3, GPAT4, GPAT2, ABHD5, AGPAT4, MBOAT2, AGPAT5, AGPAT3, AGPAT2, MBOAT1, LCLAT1, AGPAT1, PLPP1, LPIN2, PLPPR2, PLPPR4, PLPPR3, LPIN3, LPIN1, PLPP2, PLPP5, PLPP3, PLPP4, AGK, ETNPPL, ALPL, ALPP, ALPG, ALPI, PLA2G10, PLA2G3, PLA2G4C, PLA2G4A, PLA2G2D, PLA2G12A, PLA2G5, PLA2G12B, PLA2G2F, PLA2G4D, PLB1, PLA2G4F, JMJD7-PLA2G4B, PLA2G1B, PLAAT3, PLA2G6, PLA2G2C, PLA2G4E, PLA2G2A, PLA2G2E, PLA2G4B